One subsystem of Path2Models BMID000000140553, a genome-scale metabolic model of Bacillus megaterium (strain ATCC 12872 / QMB1551): 16 reactions and 12 genes.
The model assigns no subsystems; reactions are grouped by the KEGG pathway of their KEGG reaction, so a group may be only a fragment of its pathway. Arrows are two-way because the pipeline did not curate directions.

- H(+) + pyridoxamine 5'-phosphate(1-) + ADP ⇌ ATP + pyridoxaminium(1+) in the intracellular. ATP:pyridoxal 5'-phosphotransferase (EC 2.7.1.35), encoded by BMQ_5215.
- H2O + pyridoxamine 5'-phosphate(1-) ⇌ pyridoxaminium(1+) + phosphate in the intracellular. pyridoxamine-5'-phosphate phosphohydrolase (EC 3.1.3.74), encoded by BMQ_5215.
- H(+) + pyridoxine 5'-phosphate(2-) + ADP ⇌ ATP + pyridoxine in the intracellular. ATP:pyridoxine 5'-phosphotransferase (EC 2.7.1.-, 2.7.1.35), encoded by BMQ_5215.
- H2O + pyridoxine 5'-phosphate(2-) ⇌ pyridoxine + phosphate in the intracellular. pyridoxine-5'-phosphate phosphohydrolase (EC 3.1.3.74), encoded by BMQ_5215.
- H2O + pyridoxamine 5'-phosphate(1-) + dioxygen ⇌ NH4(+) + pyridoxal 5'-phosphate + hydrogen peroxide in the intracellular. Pyridoxamine-5'-phosphate:oxygen oxidoreductase (deaminating) (EC 1.4.3.5), encoded by MetaCyc_GHSY_1363_MONOMER or MetaCyc_GHSY_3845_MONOMER.
- H(+) + pyridoxal 5'-phosphate + 3 H2O + L-glutamate + phosphate ⇌ D-ribulose 5-phosphate(2-) + L-glutamine zwitterion + D-glyceraldehyde 3-phosphate in the intracellular. Pyridoxal 5-phosphate synthase (EC 4.3.3.6), encoded by BMQ_0016 or BMQ_0015.
- H(+) + pyridoxal 5'-phosphate + ADP ⇌ ATP + pyridoxal in the intracellular. ATP:pyridoxal 5'-phosphotransferase (EC 2.7.1.35), encoded by BMQ_5215.
- pyridoxal + phosphate ⇌ pyridoxal 5'-phosphate + H2O in the intracellular. pyridoxal-5'-phosphate phosphohydrolase (EC 3.1.3.74), encoded by BMQ_5215.
- dioxygen + pyridoxine 5'-phosphate(2-) ⇌ pyridoxal 5'-phosphate + hydrogen peroxide in the intracellular. Pyridoxine 5-phosphate:oxygen oxidoreductase (EC 1.4.3.5), encoded by MetaCyc_GHSY_1363_MONOMER or MetaCyc_GHSY_3845_MONOMER.
- 2 H(+) + (2S)-2-amino-3-oxo-4-(phosphonatooxy)butanoate ⇌ 3-ammonio-2-oxopropyl phosphate(1-) + CO(2) in the intracellular. R07406 (EC 1.1.1.262), no gene assigned.
- H(+) + 2 H2O + pyridoxine 5'-phosphate(2-) + phosphate ⇌ 3-ammonio-2-oxopropyl phosphate(1-) + 1-deoxy-D-xylulose 5-phosphate(2-) in the intracellular. pyridoxine 5'-phosphate synthase (EC 2.6.99.2), no gene assigned.
- H2O + 4-(phosphonooxy)-L-threonine ⇌ 4-hydroxy-L-threonine + phosphate in the intracellular. O-Phospho-4-hydroxy-L-threonine phospho-lyase (adding water) (EC 4.2.3.1), encoded by BMQ_3409 or BMQ_4975 or BMQ_pBM70033.
- 2-oxoglutarate + 4-(phosphonooxy)-L-threonine ⇌ (R)-3-hydroxy-2-oxo-4-(phosphonatoooxy)butanoate + L-glutamate in the intracellular. O-Phospho-4-hydroxy-L-threonine:2-oxoglutarate aminotransferase (EC 2.6.1.52), encoded by BMQ_0585 or MetaCyc_GHSY_585_MONOMER.
- H(+) + NADH(2-) + (R)-3-hydroxy-2-oxo-4-(phosphonatoooxy)butanoate ⇌ 4-O-phosphonato-D-erythronate(3-) + NAD(+) in the intracellular. 4-phospho-D-erythronate:NAD+ 2-oxidoreductase (EC 1.1.1.290), encoded by MetaCyc_GHSY_4365_MONOMER.
- H2O + D-erythrose 4-phosphate(2-) + NAD(+) ⇌ 2 H(+) + NADH(2-) + 4-O-phosphonato-D-erythronate(3-) in the intracellular. D-erythrose 4-phosphate:NAD+ oxidoreductase (EC 1.2.1.72), encoded by MetaCyc_GHSY_4760_MONOMER.
- 2 H(+) + NADH(2-) + (2S)-2-amino-3-oxo-4-(phosphonatooxy)butanoate ⇌ 4-(phosphonooxy)-L-threonine + NAD(+) in the intracellular. NAD-dependent threonine 4-phosphate dehydrogenase (EC 1.1.1.262), no gene assigned.

Genes: BMQ_0016, BMQ_0015, BMQ_5215, BMQ_3409, BMQ_4975, BMQ_pBM70033, BMQ_0585, MetaCyc_GHSY_585_MONOMER, MetaCyc_GHSY_1363_MONOMER, MetaCyc_GHSY_3845_MONOMER, MetaCyc_GHSY_4365_MONOMER, MetaCyc_GHSY_4760_MONOMER

Subsystem: Vitamin B6 metabolism